ABC transporters - Klebsiella pneumoniae JM45
KEGG pathway kpj02010
Organism: Klebsiella pneumoniae JM45 (Prokaryotes > Bacteria > Enterobacteria > Klebsiella)
Derived from the reference map by orthology, which does not show that the pathway is active here.
Class: Environmental Information Processing > Membrane transport

The ATP-binding cassette (ABC) transporters form one of the largest known protein families, and are widespread in bacteria, archaea, and eukaryotes. They couple ATP hydrolysis to active transport of a wide variety of substrates such as ions, sugars, lipids, sterols, peptides, proteins, and drugs. The structure of a prokaryotic ABC transporter usually consists of three components; typically two integral membrane proteins each having six transmembrane segments, two peripheral proteins that bind and hydrolyze ATP, and a periplasmic (or lipoprotein) substrate-binding protein. Many of the genes for the three components form operons as in fact observed in many bacterial and archaeal genomes. On the other hand, in a typical eukaryotic ABC transporter, the membrane spanning protein and the ATP-binding protein are fused, forming a multi-domain protein with the membrane-spanning domain (MSD) and the nucleotide-binding domain (NBD).

## Interactions and regulation (reference wiring, genes placed by orthology)
  Key: -> activation, -| inhibition, => induced expression, =| repressed expression, --- binding, -+- dissociation, ..> indirect effect, -/- lost interaction, ... state change.
  Sulfate/Thiosulfate is linked to the complex of N559_1485 [cysA] + N559_1484 [cysW] + N559_1483 [cysU] + N559_1482 [cysP] (relation type not given)
  Orthophosphate is linked to the complex of N559_0019 [pstB] + N559_0018 [pstA] + N559_0017 [pstC] + N559_0016 [pstS] (relation type not given)
  Nitrate/Nitrite/Cyanate is linked to the complex of N559_2057 [nrtC] + putative nitrate transporter component + N559_2055 [nrtA] (relation type not given)
  L-Lysine/L-Arginine/L-Ornithine is linked to the complex of N559_1552 [argT]/N559_3817 [argT] + N559_1554 [hisQ] + N559_1555 [hisM] + N559_1556 [hisP] (relation type not given)
  L-Glutamine is linked to the complex of N559_3495 [glnQ] + N559_3494 [glnP] + N559_3493 [glnH] (relation type not given)
  Orthophosphoric monoester is linked to the complex of N559_4125 [phnC]/N559_5256 [phnC] + N559_4127 [phnE]/N559_4128 [phnE]/N559_5254 [phnE] + N559_4126 [phnD]/N559_5255 [phnD] (relation type not given)
  L-Histidine is linked to the complex of N559_1556 [hisP] + N559_1554 [hisQ] + N559_1555 [hisM] + N559_1553 [hisJ] (relation type not given)
  Taurine is linked to the complex of N559_4100 [tauB] + N559_4099 [tauC] + N559_4101 [tauA] (relation type not given)
  Alkanesulfonate is linked to the complex of N559_2184 [ssuB]/N559_3312 [ssuB] + N559_2183 [ssuC]/N559_3311 [ssuC] + N559_1089 [ssuA] group (N559_1089 [ssuA], N559_2181 [ssuA], N559_2182 [ssuA], N559_3309 [ssuA]) (relation type not given)
  4-Amino-5-hydroxymethyl-2-methylpyrimidine/N-Formyl-4-amino-5-aminomethyl-2-methylpyrimidine is linked to the complex of N559_2502 [thiZ] + N559_2499 [thiY] (relation type not given)
  L-Arginine is linked to the complex of N559_3383 [artP] + N559_3385 [artQ] + N559_3386 [artM] + N559_3384 [artI] + N559_3387 [artJ]/N559_4733 [artJ] (relation type not given)
  L-Glutamate/L-Aspartate is linked to the complex of N559_3643 [gltL] + N559_3641 [gltJ] + N559_3642 [gltK] + N559_3640 [gltI] (relation type not given)
  Spermidine/Putrescine is linked to the complex of N559_3163 [potA] + N559_3164 [potB] + N559_3165 [potC] + N559_3166 [potD] (relation type not given)
  Thiamine is linked to the complex of N559_4365 [thiQ] + N559_4364 [thiP] + N559_4363 [thiB] (relation type not given)
  Fe3+ is linked to the complex of N559_2205 [afuC] + N559_2204 [afuB]/N559_2405 [afuB] + N559_2203 [afuA]/N559_2404 [afuA] (relation type not given)
  Molybdate is linked to the complex of N559_3563 [modF] + N559_3558 [modC] + N559_3559 [modB] + N559_1993 [modA]/N559_2162 [modA]/N559_3560 [modA] (relation type not given)
  L-Cystine is linked to the complex of N559_1844 [tcyC] + N559_1843 [tcyB] + N559_1841 [tcyA] (relation type not given)
  Putrescine is linked to the complex of N559_3394 [potG] + N559_3395 [potF] + N559_3393 [potH] (relation type not given)
  2-Aminoethylphosphonate is linked to the complex of N559_0080 [phnT] + N559_0079 [phnS] (relation type not given)
  Maltose/Maltodextrin is linked to the complex of N559_3979 [malK]/N559_4876 [malK] + N559_4879 [malG] + N559_4878 [malF] + N559_4877 [malE] (relation type not given)
  Betaine/Choline/L-Proline is linked to the complex of N559_1225 [proV] + N559_1224 [proW] + N559_1223 [proX] (relation type not given)
  Betaine/Choline/L-Proline is linked to the complex of N559_1691 [opuA] + N559_1690 [opuBD]/N559_1692 [opuBD] + N559_1689 [opuC] (relation type not given)
  Galactose oligosaccharide/Cyclomaltodextrin/Maltodextrin is linked to the complex of N559_3979 [malK]/N559_4876 [malK] + N559_3975 [ganQ] + N559_3976 [ganP] + N559_3977 [cycB] (relation type not given)
  L-Valine/L-Leucine/L-Isoleucine is linked to the complex of N559_1987 [livF]/N559_4113 [livF] + N559_0337 [livG]/N559_4112 [livG] + N559_0336 [livM]/N559_1985 [livM]/N559_4111 [livM] + N559_0335 [livH]/N559_1984 [livH]/N559_4110 [livH] + N559_0331 [livK] group (N559_0331 [livK], N559_0334 [livK], N559_1983 [livK], N559_4109 [livK]) (relation type not given)
  Mannitol/D-Sorbitol is linked to N559_3979 [malK]/N559_4876 [malK] (relation type not given)
  D-Methionine is linked to the complex of N559_1084 [metN] group (N559_1084 [metN], N559_2656 [metN], N559_2893 [metN], N559_4201 [metN]) + N559_1085 [metI]/N559_2657 [metI]/N559_4202 [metI] + N559_0116 [metQ] group (N559_0116 [metQ], N559_1086 [metQ], N559_2114 [metQ], N559_2655 [metQ], N559_2894 [metQ], N559_4203 [metQ]) (relation type not given)
  Urea is linked to the complex of N559_2699 [urtE]/N559_3533 [urtE] + N559_2700 [urtD] + N559_2701 [urtC] + N559_2702 [urtB] + N559_2703 [urtA] (relation type not given)
  Pectate/D-Galacturonate is linked to the complex of N559_0979 [togA] + N559_0980 [togN] + N559_0978 [togB] (relation type not given)
  Oligopeptide is linked to the complex of N559_2088 [oppF] + N559_2087 [oppD] + N559_2086 [oppC] + N559_2085 [oppB] + N559_2084 [oppA]/N559_3280 [oppA] (relation type not given)
  Dipeptide/Heme/5-Aminolevulinate is linked to the complex of N559_0255 [dppF] + N559_0254 [dppD] + N559_0253 [dppC] + N559_0252 [dppB] + N559_0251 [dppA]/N559_2370 [dppA] (relation type not given)
  alpha,alpha-Trehalose/Maltose is linked to N559_3979 [malK]/N559_4876 [malK] (relation type not given)
  Glutathione is linked to the complex of N559_3469 [gsiA] + N559_3466 [gsiD] + N559_3467 [gsiC] + N559_3468 [gsiB] (relation type not given)
  Nickel(2+) is linked to the complex of N559_0302 [nikC] + N559_0303 [nikB] + N559_0304 [nikA] (relation type not given)
  Phospholipid is linked to the complex of N559_0562 [mlaF] + N559_0563 [mlaE] + N559_0565 [mlaC] + N559_0564 [mlaD] + N559_0566 [mlaB] (relation type not given)
  L-Arabinose is linked to the complex of N559_1864 [araG] + N559_1865 [araH] + N559_1863 [araF] (relation type not given)
  Methyl beta-D-galactoside is linked to the complex of N559_1669 [mglA] + N559_1670 [mglC] + N559_1668 [mglB] (relation type not given)
  D-Xylose is linked to the complex of N559_0218 [xylG] + N559_0217 [xylH] + N559_0219 [xylF] (relation type not given)
  AI-2/D-Ribose/D-Xylose is linked to the complex of N559_3685 [rbsA]/N559_4805 [rbsA]/N559_5124 [rbsA] + N559_2570 [rbsC] group (N559_2570 [rbsC], N559_3686 [rbsC], N559_3687 [rbsC], N559_4806 [rbsC], N559_5123 [rbsC]) + N559_2574 [rbsB] group (N559_2574 [rbsB], N559_3684 [rbsB], N559_4807 [rbsB], N559_5122 [rbsB]) (relation type not given)
  D-Galactofuranose is linked to the complex of N559_4677 [ytfQ] + N559_4672 [ytfT]/N559_4673 [ytfT] (relation type not given)
  D-Rhamnose is linked to the complex of N559_5070 [rhaT] + N559_5072 [rhaQ] + N559_5071 [rhaP] + N559_5069 [rhaS] (relation type not given)
  Erythritol is linked to the complex of N559_3732 [eryE] + N559_3733 [eryF] + N559_3730 [eryG] (relation type not given)
  sn-Glycerol 3-phosphate is linked to the complex of N559_0344 [ugpC]/N559_4609 [ugpC] + N559_0343 [ugpE]/N559_4607 [ugpE] + N559_0341 [ugpB]/N559_4610 [ugpB] (relation type not given)
  myo-Inositol is linked to the complex of N559_3838 [inositol transport system ATP-binding protein] + N559_3837 [inositol transport system permease protein] + N559_2032 [inositol transport system substrate-binding protein]/N559_3839 [inositol transport system substrate-binding protein] (relation type not given)

## Genes
  N559_1482: thiosulfate transporter subunit [K02048]
  N559_0138: sulfate transporter subunit [K23163]
  N559_1483: sulfate/thiosulfate transporter subunit [K02046]
  N559_1484: sulfate/thiosulfate transporter permease subunit [K02047]
  N559_1485: sulfate/thiosulfate transporter subunit [K02045; EC 7.3.2.3]
  N559_2055: nitrate transporter component [K15576]
  putative nitrate transporter component (N559_2056): NasE [K15577]
  N559_2057: putative nitrate transport protein nasD [K15578; EC 7.3.2.4]
  N559_4101: taurine ABC transporter periplasmic substrate-binding protein [K15551]
  N559_4099: taurine transporter subunit [K15552]
  N559_4100: taurine transporter ATP-binding subunit [K10831; EC 7.6.2.7]
  N559_1089: putative ABC-type transport protein [K15553]
  N559_2181: hypothetical protein [K15553]
  N559_2182: putative ABC-type taurine transport system periplasmic binding component [K15553]
  N559_3309: alkanesulfonate ABC transporter periplasmic substrate-binding protein [K15553]
  N559_2183: ABC transporter, permease protein [K15554]
  N559_3311: alkanesulfonate transporter permease subunit [K15554]
  N559_2184: putative ABC-type transport system, ATPase component [K15555; EC 7.6.2.14]
  N559_3312: aliphatic sulfonates transport ATP-binding subunit [K15555; EC 7.6.2.14]
  N559_2499: NMT1/THI5-like protein [K15598]
  N559_2502: putative ABC transporter [K15600]
  N559_1993: molybdate ABC transporter periplasmic substrate-binding protein [K02020]
  N559_2162: putative ABC transport system periplasmic binding component [K02020]
  N559_3560: molybdate transporter periplasmic protein [K02020]
  N559_3559: molybdate ABC transporter permease protein [K02018]
  N559_3558: molybdate transporter ATP-binding protein [K02017; EC 7.3.2.5]
  N559_3563: putative molybdenum transport ATP-binding protein ModF [K05776]
  N559_2203: ABC transporter, solute-binding protein [K02012]
  N559_2404: putative ABC transporter substrate binding protein [K02012]
  N559_2204: putative inner membrane permease of ABC transporter [K02011]
  N559_2405: ABC transporter membrane protein [K02011]
  N559_2205: putative ABC transport system ATP-binding component [K02010; EC 7.2.2.7]
  N559_4363: thiamin/thiamine pyrophosphate ABC superfamily ATP binding cassette transporter, binding protein [K02064]
  N559_4364: thiamine/thiamine pyrophosphate ABC superfamily ATP binding cassette transporter, membrane protein [K02063]
  N559_4365: thiamine transporter ATP-binding subunit [K02062; EC 7.6.2.15]
  N559_3166: spermidine/putrescine ABC transporter periplasmic substrate-binding protein [K11069]
  N559_3165: spermidine/putrescine ABC transporter membrane protein [K11070]
  N559_3164: spermidine/putrescine ABC transporter membrane protein [K11071]
  N559_3163: putrescine/spermidine ABC transporter ATPase protein [K11072; EC 7.6.2.11]
  N559_3395: putrescine transporter subunit: periplasmic-binding component of ABC superfamily [K11073]
  N559_3393: putrescine transporter subunit: membrane component of ABC superfamily [K11075]
  N559_3394: putrescine transporter ATP-binding subunit [K11076; EC 7.6.2.16]
  N559_0079: hypothetical protein [K11081]
  N559_0080: 2-aminoethylphosphonate transporter,ATPase component [K11084]
  N559_1223: glycine betaine/L-proline ABC superfamily ATP binding cassette transporter, binding protein [K02002]
  N559_1224: glycine betaine/L-proline transport system permease protein ProW [K02001]
  N559_1225: ATP-binding component of transport system for glycine, betaine and proline [K02000; EC 7.6.2.9]
  N559_1689: glycine betaine/choline ABC transporter membrane protein [K05845]
  N559_1690: putative ABC-type proline/glycine betaine transport system permease component [K05846]
  N559_1692: glycine betaine/choline ABC transporter membrane protein [K05846]
  N559_1691: putative ATP-binding component of a transport system [K05847; EC 7.6.2.9]
  N559_4877: maltose ABC transporter periplasmic protein [K10108]
  N559_4878: maltose transport system permease protein MalF [K10109]
  N559_4879: maltose transporter permease [K10110]
  N559_3979: ABC transporter [K10111; EC 7.5.2.-]
  N559_4876: maltose/maltodextrin transporter ATP-binding protein [K10111; EC 7.5.2.-]
  N559_3977: cyclodextrin-binding protein [K15770]
  N559_3976: putative maltodextrin transport permease [K15771]
  N559_3975: putative binding-protein-dependent transport systems inner membrane component [K15772]
  N559_0978: putative ABC transporter periplasmic binding protein [K10192]
  N559_0980: putative binding-protein-dependent transport systems inner membrane component [K10194]
  N559_0979: putative ATP-binding component of a transport system [K10195]
  N559_0565: toluene tolerance protein Ttg2D [K07323]
  N559_0564: ABC transporter periplasmic substrate-binding protein [K02067]
  N559_0563: ABC transporter membrane protein [K02066]
  N559_0566: hypothetical protein [K07122]
  N559_0562: putative ABC transporter ATP-binding protein YrbF [K02065]
  N559_2574: putative ABC transporter, nucleotide binding/ATPase protein [K10439]
  N559_3684: sugar ABC transporter periplasmic substrate-binding protein [K10439]
  N559_4807: D-ribose periplasmic binding protein [K10439]
  N559_5122: D-ribose transporter subunit RbsB [K10439]
  N559_2570: putative ribose/xylose/arabinose/galactoside ABC-type transport system permease component [K10440]
  N559_3686: putative ABC-type sugar transport system permease component [K10440]
  N559_3687: putative inner-membrane translocator [K10440]
  N559_4806: putative carbohydrate ABC transport system permease [K10440]
  N559_5123: ribose ABC transporter permease protein [K10440]
  N559_3685: putative ABC-type sugar transport system ATPase component [K10441; EC 7.5.2.7]
  N559_4805: putative ABC transporter [K10441; EC 7.5.2.7]
  N559_5124: D-ribose transporter ATP binding protein [K10441; EC 7.5.2.7]
  N559_5125: D-ribose pyranase [K06726; EC 5.4.99.62]
  N559_1863: L-arabinose-binding periplasmic protein [K10537]
  N559_1865: L-arabinose transporter permease protein [K10538]
  N559_1864: L-arabinose transporter ATP-binding protein [K10539; EC 7.5.2.12]
  N559_4677: putative D-ribose transport system periplasmic binding component [K23508]
  N559_4672: inner membrane ABC transporter permease YjfF [K23509]
  N559_4673: sugar ABC transporter membrane protein [K23509]
  N559_1668: galactose ABC transporter substrate-binding protein [K10540]
  N559_1670: beta-methylgalactoside transporter inner membrane component [K10541]
  N559_1669: galactose/methyl galaxtoside transporter ATP-binding protein [K10542; EC 7.5.2.11]
  N559_0219: D-xylose ABC superfamily ATP binding cassette transporter, binding protein [K10543]
  N559_0217: D-xylose transport permease ABC transporter membrane protein [K10544]
  N559_0218: xylose transporter ATP-binding subunit [K10545; EC 7.5.2.10]
  N559_5069: rhamnose transport system substrate-binding component [K10559]
  N559_5071: putative inner-membrane translocator [K10560]
  N559_5072: rhamnose ABC transport system permease component [K10561]
  N559_5070: rhamnose ABC transport system ATP-binding component [K10562; EC 7.5.2.-]
  N559_3730: periplasmic binding protein/LacI transcriptional regulator [K17202]
  N559_3733: sugar ABC transporter permease [K17203]
  N559_3732: putative ribose ABC transport system ATP-binding component [K17204]
  N559_2032: putative rhizopine uptake ABC transport system periplasmic solute-binding protein precursor [K17213]
  N559_3839: putative periplasmic binding protein [K17213]
  N559_3837: sugar ABC transport system permease component [K17214]
  N559_3838: putative ABC transporter [K17215]
  N559_0341: ABC transporter, solute-binding protein [K05813]
  N559_4610: ABC transporter substrate-binding protein [K05813]
  N559_0343: glycerol-3-phosphate transporter membrane protein [K05815]
  N559_4607: sn-glycerol 3-phosphate transport system permease [K05815]
  N559_0344: glycerol-3-phosphate transporter ATP-binding subunit [K05816; EC 7.6.2.10]
  N559_4609: ABC transporter [K05816; EC 7.6.2.10]
  N559_0016: phosphate ABC transporter periplasmic substrate-binding protein PstS [K02040]
  N559_0017: phosphate transporter permease subunit PstC [K02037]
  N559_0018: phosphate transporter permease subunit PtsA [K02038]
  N559_0019: phosphate transporter ATP-binding protein [K02036; EC 7.3.2.1]
  N559_4126: phosphonate ABC transporter, periplasmic phosphonate binding protein [K02044]
  N559_5255: ABC-type phosphate/phosphonate transport system, periplasmic component [K02044]
  N559_4127: phosphonate ABC transporter, permease protein PhnE [K02042]
  N559_4128: phosphonate ABC transporter, permease protein PhnE [K02042]
  N559_5254: phosphate ABC transporter permease [K02042]
  N559_4125: ATP-binding component of phosphonate transport [K02041; EC 7.3.2.2]
  N559_5256: ATP-binding protein of phosphonate ABC transporter [K02041; EC 7.3.2.2]
  N559_1552: lysine-arginine-ornithine-binding periplasmic protein [K10013]
  N559_3817: amino acid ABC transporter periplasmic amino acid-binding protein [K10013]
  N559_1555: histidine and lysine/arginine/ornithine ABC transporter membrane protein [K10015]
  N559_1554: arginine/ornithine transport protein [K10016]
  N559_1556: histidine/lysine/arginine/ornithine transporter subunit [K10017; EC 7.4.2.1]
  N559_1553: histidine ABC transporter periplasmic substrate-binding protein [K10014]
  N559_3493: glutamine ABC transporter periplasmic protein [K10036]
  N559_3494: glutamine ABC transporter permease protein [K10037]
  N559_3495: glutamine ABC transporter ATP-binding protein [K10038; EC 7.4.2.1]
  N559_3387: arginine 3rd transport system periplasmic binding protein [K09996]
  N559_4733: putative arginine-binding periplasmic protein [K09996]
  N559_3384: arginine 3rd transport system periplasmic binding protein [K09997]
  N559_3386: arginine transporter permease subunit ArtM [K09998]
  N559_3385: arginine transporter permease subunit ArtQ [K09999]
  N559_3383: arginine transport system ATP-binding protein [K10000; EC 7.4.2.1]
  N559_3640: glutamate and aspartate transporter subunit [K10001]
  N559_3642: glutamate/aspartate ABC superfamily ATP binding cassette transporter, permease protein [K10002]
  N559_3641: glutamate/aspartate ABC transporter membrane protein [K10003]
  N559_3643: ATP-binding protein of glutamate/aspartate transport system [K10004; EC 7.4.2.1]
  N559_1841: cystine transporter subunit [K02424]
  N559_1843: amino acid ABC transporter membrane protein [K10009]
  N559_1844: putative amino-acid ABC transporter ATP-binding protein YecC [K10010; EC 7.4.2.1]
  N559_0331: high-affinity branched-chain amino acid transporter periplasmic binding component [K01999]
  N559_0334: high-affinity branched-chain amino acid transporter periplasmic binding component [K01999]
  N559_1983: putative leucine-specific-binding protein LivK [K01999]
  N559_4109: ABC transport system periplasmic binding component [K01999]
  N559_0335: branched-chain amino acid transporter permease subunit LivH [K01997]
  N559_1984: ABC-type high-affinity branched-chain amino acid transport system permease component [K01997]
  N559_4110: high-affinity branched-chain amino acid ABC transporter membrane protein [K01997]
  N559_0336: leucine/isoleucine/valine transporter permease subunit [K01998]
  N559_1985: high-affinity branched-chain amino acid transport [K01998]
  N559_4111: high-affinity branched-chain amino acid transport [K01998]
  N559_0337: leucine/isoleucine/valine transporter ATP-binding subunit [K01995]
  N559_4112: ATP-binding component of high-affinity branched-chain amino acid transport system [K01995]
  N559_1987: ATP-binding component of leucine transport [K01996]
  N559_4113: ATP-binding component of leucine transport [K01996]
  N559_0116: D-methionine-binding lipoprotein MetQ [K02073]
  N559_1086: putative ABC-type metal ion transport system periplasmic component [K02073]
  N559_2114: putative outer membrane lipoprotein [K02073]
  N559_2655: putative ABC-type metal ion transport system, periplasmic component/surface antigen [K02073]
  N559_2894: putative lipoprotein [K02073]
  N559_4203: DL-methionine transporter substrate-binding subunit [K02073]
  N559_1085: putative ABC-type metal ion transport system permease component [K02072]
  N559_2657: putative ABC-type metal ion transport system inner membrane component [K02072]
  N559_4202: DL-methionine transporter permease subunit [K02072]
  N559_1084: putative D- and L-methionine transporter ATP-binding component [K02071]
  N559_2656: D- and L-methionine ABC transporter ATP-binding protein [K02071]
  N559_2893: ABC transporter, ATP-binding protein [K02071]
  N559_4201: DL-methionine transporter ATP-binding subunit [K02071]
  N559_2703: urea ABC transporter substate-binding protein [K11959]
  N559_2702: urea ABC transporter, permease protein UrtB [K11960]
  N559_2701: high-affinity branched-chain amino acid ABC transport system permease component [K11961]
  N559_2700: urea ABC transporter ATP-binding protein [K11962]
  N559_2699: putative ABC transport ATP-binding subunit [K11963]
  N559_3533: putative amino acid transporter [K11963]
  N559_2084: oligopeptide ABC transporter periplasmic substrate-binding protein [K15580]
  N559_3280: putative extracellular solute-binding protein [K15580]
  N559_2085: oligopeptide transporter permease [K15581]
  N559_2086: oligopeptide transport permease protein [K15582]
  N559_2087: oligopeptide transporter ATP-binding component [K15583]
  N559_2088: ATP-binding protein of oligopeptide ABC transport system [K10823]
  N559_0251: periplasmic dipeptide transport protein precursor [K12368]
  N559_2370: dipeptide transport protein [K12368]
  N559_0252: dipeptide transporter permease DppB [K12369]
  N559_0253: dipeptide transporter [K12370]
  N559_0254: dipeptide transporter ATP-binding subunit [K12371]
  N559_0255: dipeptide transporter ATP-binding subunit [K12372]
  N559_2985: peptide transport permease protein [K19228]
  N559_2986: peptide ABC transporter ATP-binding protein [K19229]
  N559_0304: nickel ABC transporter, periplasmic nickel-binding protein [K15584]
  N559_0303: nickel transporter permease NikB [K15585]
  N559_0302: nickel transporter permease NikC [K15586]
  N559_3468: peptide ABC transporter periplasmic substrate-binding protein [K13889]
  N559_3467: peptide ABC transporter membrane protein [K13890]
  N559_3466: putative ABC transport system permease component [K13891]
  N559_3469: glutathione transporter ATP-binding protein [K13892]
  N559_1643: oligopeptide ABC transporter periplasmic substrate-binding protein [K13893]

## Compounds on the reference map, across all species
Orthophosphate; L-Glutamate; D-Glucose; Heme; Manganese; Glycine; Zinc cation; L-Alanine; L-Lysine; L-Aspartate; Glutathione; Sulfate; L-Arginine; L-Glutamine; L-Serine; Copper; L-Ornithine; L-Phenylalanine; Urea; Nitrite; Sucrose; sn-Glycerol 3-phosphate; D-Fructose; Oligopeptide; Dipeptide; Choline; Glycerol; Biotin; D-Ribose; L-Leucine; Putrescine; L-Histidine; myo-Inositol; N-Acetyl-D-glucosamine; L-Proline; L-Amino acid; D-Mannose; Cobalt ion; D-Xylose; L-Valine; Cellobiose; L-Threonine; Maltose; Adenosine; Lactose; Nitrate; Taurine; Riboflavin; L-Arabinose; HCO3-; Nickel; Inosine; Uridine; Spermidine; Thiosulfate; Deoxyguanosine; D-Galacturonate; Lipopolysaccharide; Thiamine; Xylitol; Guanosine; Mannitol; L-Isoleucine; 5-Aminolevulinate; Pectate; Cytidine; Carnitine; L-Cystine; Raffinose; Erythritol; Deoxyuridine; Deoxyadenosine; Betaine; D-Sorbitol; D-Methionine; Phospholipid; Deoxycytidine; Choline sulfate; Cyclomaltodextrin; alpha,alpha-Trehalose; Orthophosphoric monoester; Hydroxyproline; Inositol 1-phosphate; 4-Trimethylammoniobutanoate; 4-Amino-5-hydroxymethyl-2-methylpyrimidine; Sodium cation; Cyanate; D-Allose; Phthalate; Xylobiose; Bacitracin; Chitobiose; Nopaline; D-Rhamnose; Xanthosine; Lipoprotein; Maltotriose; Maltodextrin; Oleandomycin; Isomaltotriose; Digalacturonate; 2-Aminoethylphosphonate; Galactose oligosaccharide; Methyl beta-D-galactoside; (E)-4-(Trimethylammonio)but-2-enoate; Octopine; Ciprofloxacin; Melibiose; Deoxyinosine; Vitamin B12; Fe(III)hydroxamate; Fe(III)dicitrate; Fe-enterobactin; Molybdate; Norfloxacin; Capsular polysaccharide; Lipo-oligosaccharide; Teichoic acid; Hemine; Sparfloxacin; Moxifloxacin; Polymyxin B; Colistin sulfate; Fe2+; Fe3+; Alkanesulfonate; Coelichelin; AI-2; Mannopine; Nickel(2+); N-Formyl-4-amino-5-aminomethyl-2-methylpyrimidine; alpha-1,5-L-Arabinobiose; alpha-1,5-L-Arabinotriose; alpha-1,5-L-Arabinotetraose; Aldotetraouronic acid; Tungstate; D-Galactofuranose; S-Methyl-L-cysteine; Maltotetraose
